196620.5 (emmamglass/PATHGENN): Fructose and mannose metabolism
Organism: Staphylococcus aureus subsp. aureus MW2
9 reactions and 16 genes.
The model file names no subsystems; reactions are grouped by the subsystem or pathway that their identifiers have in BiGG, VMH, KEGG or MetaCyc, so a group may be only a fragment of its pathway.
The model names genes by KEGG entries, such as sau:SA1945. These are probably homologs, not this organism's own genes.

1. D-mannose-6-phosphate aldose-ketose-isomerase, EC 5.3.1.8
   D-mannose-6-phosphate <=> 6-O-phosphonato-beta-D-fructofuranose  (cytosol)
   Genes: sau:SA1945 or sau:SA2435

2. D-Mannitol-1-Phosphate:Nad+ 5-Oxidoreductase, EC 1.1.1.140
   D-mannitol-1-phosphate + NAD <=> NADH + H+ + 6-O-phosphonato-beta-D-fructofuranose  (cytosol)
   Genes: sau:SA1963

3. ATP:D-fructose 6-phosphotransferase, EC 2.7.1.1, 2.7.1.4
   ATP + D-Fructose <=> ADP + H+ + 6-O-phosphonato-beta-D-fructofuranose  (cytosol)
   Genes: sam:MW1964

4. D-Allose-6-Phosphate Aldose-Ketose-Isomerase, EC 5.3.1.-
   D-Allose 6-phosphate <=> Allulose 6-phosphate  (cytosol)
   Genes: pcay:FRD00_24375 or tmt:Tmath_0186

5. Protein-N(pai)-phosphohistidine:sugar N(pai)-phosphotransferase, EC 2.7.1.69
   D-Mannitol + Protein N-pros-phosphohistidine <=> 1-O-phosphonato-D-mannitol + Protein histidine  (cytosol)
   Genes: sau:SA1962 or dat:HRM2_08670 or sau:SA1960

6. Protein-N(pai)-phosphohistidine:sugar N(pai)-phosphotransferase, EC 2.7.1.69
   D-Fructose + Protein N-pros-phosphohistidine <=> D-fructose-1-phosphate + Protein histidine  (cytosol)
   Genes: sam:MW0662 or sam:MW2562

7. Fructose-1-Phosphate Kinase, EC 2.7.1.56
   ATP + D-fructose-1-phosphate <=> D-fructose-1,6-bisphosphate + ADP + H+  (cytosol)
   Genes: sam:MW0661

8. D-Fructose 1-phosphate D-glyceraldehyde-3-phosphate-lyase, EC 4.1.2.13
   D-fructose-1-phosphate <=> D-Glyceraldehyde + Glycerone-phosphate  (cytosol)
   Genes: sau:SA1927 or sam:MW2525

9. D-Glucitol:NAD+ 2-oxidoreductase, EC 1.1.1.124, 1.1.1.138, 1.1.1.14
   Sorbitol + NAD <=> NADH + H+ + D-Fructose  (cytosol)
   Genes: sam:MW0224 or sau:SA0240

Genes: sam:MW0662, sam:MW2562, sau:SA1945, sau:SA2435, sam:MW0661, pcay:FRD00_24375, tmt:Tmath_0186, sau:SA1962, dat:HRM2_08670, sau:SA1960, sam:MW0224, sau:SA0240, sau:SA1927, sam:MW2525, sau:SA1963, sam:MW1964